One subsystem of AGORA2 Salmonella enterica subsp enterica serovar Agona str 60 O 08, a genome-scale metabolic model of Salmonella enterica subsp enterica serovar Agona str 60 O 08, version 2.01: 8 reactions and 9 genes.

reaction | equation | compartment | EC | gene rule | PMID
alpha-L-fucoside fucohydrolase | alpha-L-Fucoside + H2O ⇌ L-fucose + alcohol | cytosol | - | WP_000024783.1 | -
CMP-N-acetylneuraminate:alpha-N-acetylneuraminyl-2,3-beta-D-galactoside alpha-2,8-N-acetylneuraminyltransferase | CMP-N-acetyl-beta-neuraminate(2-) + alpha-N-acetylneuraminosyl-(2->3)-beta-D-galactosyl-(1->4)-beta-D-glucosylceramide(1-) ⇌ CMP + GD3 + H+ | cytosol | - | SA60_RS21720 or WP_000348074.1 | -
CMP-N-acetylneuraminate:alpha-N-acetylneuraminyl-2,3-beta-D-galactoside alpha-2,8-N-acetylneuraminyltransferase | alpha-N-Acetylneuraminyl-2,3-beta-D-galactosyl-R + CMP-N-acetyl-beta-neuraminate(2-) ⇌ alpha-N-Acetylneuraminyl-2,8-alpha-N-acetylneuraminyl-2,3-beta-D- galactosyl-R + CMP + H+ | cytosol | - | WP_000348074.1 or SA60_RS21720 | -
Acylneuraminyl hydrolase | N-acetylneuraminate + GT1b ⇌ GQ1 + H2O | cytosol | - | WP_000871527.1 or SA60_RS19875 | -
Acylneuraminyl hydrolase | N-acetylneuraminate + D-galactosyl-N-acylsphingosine + H+ ⇌ N-Acetylneuraminyl-Galactosylceramide + H2O | cytosol | - | SA60_RS19875 or WP_000871527.1 | -
beta-L-galactose-1-phosphate phosphohydrolase | D-galactopyranose 1-phosphate + H2O ⇌ L-Galactose + phosphate | cytosol | - | WP_000830109.1 | -
Dolichyl-beta-D-mannosyl-phosphate dolichylphosphohydrolase | Dolichyl phosphate D-mannose, human liver homolog + 10 H2O ⇌ dolichyl phosphate(2-) + 10 H+ + 10 D-Mannose | cytosol | - | WP_000595626.1 | -
UDP-alpha-D-galactose:D-galactosyl-(1->4)-beta-D-glucosyl-R 3-beta-galactosyltransferase | D-Galactosyl-1,4-beta-D-glucosyl-R + UDP-D-galactose(2-) ⇌ D-Galactosyl-1,3-beta-D-galactosyl-1,4-beta-D-glucosyl-R + H+ + UDP | cytosol | - | WP_000741214.1 or SA60_RS27465 | -

Subsystem: N-glycan degradation